1307.4627 (emmamglass/Bacterial_Pathogens_GENRE_Database): Nitrogen metabolism
Organism: Streptococcus suis
3 reactions and 7 genes.
The model file names no subsystems; reactions are grouped by the subsystem or pathway that their identifiers have in BiGG, VMH, KEGG or MetaCyc, so a group may be only a fragment of its pathway.
The model names genes by KEGG entries, such as amic:Ami3637_09295. These are probably homologs, not this organism's own genes.

- Ethylnitronate + FMNH2 + O2 + H+ <=> Acetaldehyde + Nitrite + H2O + FMN in the cytosol. ethylnitronate:oxygen 2-oxidoreductase (nitrite-forming) (EC 1.13.12.16), encoded by amic:Ami3637_09295.
- 3 NADH + 4 H+ + Nitrite => NH4OH + H2O + 3 NAD in the cytosol. ammonium-hydroxide:NADP+ oxidoreductase (EC 1.7.1.4), encoded by gfe:Gferi_13700.
- Carbamate + ATP <=> ADP + Carbamoylphosphate in the cytosol. ATP:carbamate phosphotransferase (EC 2.7.2.2), encoded by ttk:TST_1061 or haxi:HAALTHF_04080n or ssk:SSUD12_1010 or ssu:SSU05_0627 or ssut:TL13_1021.

Genes: amic:Ami3637_09295, gfe:Gferi_13700, ttk:TST_1061, haxi:HAALTHF_04080n, ssk:SSUD12_1010, ssu:SSU05_0627, ssut:TL13_1021